AGORA 1.03 Prevotella ruminicola 23: NAD metabolism
Organism: Prevotella ruminicola 23
19 reactions and 22 genes.

reaction | equation | compartment | EC | gene rule | PMID
L-aspartate oxidase | L-aspartate(1-) + H2O + O2 => Hydrogen peroxide + Ammonium + Oxaloacetate | cytosol | 1.4.3.16, 1.4.3.2 | g.559.peg.1428 | -
L-aspartate oxidase | L-aspartate(1-) + Fumarate => H+ + Iminoaspartate + Succinate | cytosol | 1.5.99 | - | -
quinolinate synthase | Dihydroxyacetone phosphate + Iminoaspartate => 2 H2O + phosphate + quinolinate(2-) | cytosol | 2.5.1.72 | 264731.4.peg.2456 | -
Nicotinate-Nucleotide Diphosphorylase (Carboxylating) | 2 H+ + 5-Phospho-alpha-D-ribose 1-diphosphate + quinolinate(2-) => CO2 + Nicotinate D-ribonucleotide + Diphosphate | cytosol | 2.4.2.19 | 264731.4.peg.712 | -
Nicotinate-Nucleotide Adenylyltransferase | ATP + H+ + Nicotinate D-ribonucleotide => Deamino-NAD+ + Diphosphate | cytosol | 2.7.7.1, 2.7.7.18 | 264731.4.peg.2472 | -
NAD synthase (nh3) | ATP + Deamino-NAD+ + Ammonium => AMP + H+ + NAD+ + Diphosphate | cytosol | 6.3.1.5, 6.3.5.1 | 264731.4.peg.780 | -
NAD Synthase (Glutamine-Hydrolysing) | ATP + Deamino-NAD+ + L-glutamine + H2O => AMP + L-glutamate(1-) + H+ + NAD+ + Diphosphate | cytosol | 6.3.5.1 | g.559.peg.2081 | -
Nicotinate-nucleotide dimethylbenzimidazole phosphoribosyltransferase | 5,6-Dimethylbenzimidazole + Nicotinate D-ribonucleotide => N1-(5-Phospho-alpha-D-ribosyl)-5,6-dimethylbenzimidazole + H+ + Nicotinate | cytosol | 2.4.2.21 | g.559.peg.40 | -
nucleotide phosphatase | H+ + Nicotinate + alpha-D-Ribose 1-phosphate <=> Nicotinate D-ribonucleoside + phosphate | cytosol | 2.4.2.1 | g.559.peg.2234 or g.559.peg.2803 or g.559.peg.1269 | -
Nicotinate D-Ribonucleotide Phosphohydrolase | H2O + Nicotinate D-ribonucleotide => Nicotinate D-ribonucleoside + phosphate | cytosol | 3.1.3.-, 3.1.3.5 | g.559.peg.261 or g.559.peg.377 or g.559.peg.405 or g.559.peg.408 | -
L-aspartate oxidase | L-aspartate(1-) + O2 => Hydrogen peroxide + H+ + Iminoaspartate | cytosol | 1.4.3.16 | g.559.peg.1428 | -
L-aspartate oxidase | L-aspartate(1-) + FMN => Reduced FMN + H+ + Iminoaspartate | cytosol | - | 264731.4.peg.1942 | -
NAD Kinase | ATP + NAD+ => ADP + H+ + NADP+ | cytosol | 2.7.1.23 | g.559.peg.775 | -
NAD kinase (dTTP) | dTTP + NAD+ => dTDP + H+ + NADP+ | cytosol | 2.7.1.23 | g.559.peg.775 | -
NAD Nucleosidase | H2O + NAD+ => ADPribose + H+ + Nicotinamide | cytosol | 3.2.2.5, 3.2.2.6, 3.5.1.- | - | -
nicotinamidase | H2O + Nicotinamide => Nicotinate + Ammonium | cytosol | 3.5.1.19 | - | -
Purine-Nucleoside Phosphorylase | phosphate + N-Ribosylnicotinamide <=> H+ + Nicotinamide + alpha-D-Ribose 1-phosphate | cytosol | 2.4.2, 2.4.2.1 | g.559.peg.2234 or g.559.peg.2803 or g.559.peg.1269 | -
nicotinamide-nucleotide adenylyltransferase | ATP + H+ + NMN => NAD+ + Diphosphate | cytosol | 2.7.7.1, 2.7.7.18 | (g.559.peg.824 or g.559.peg.57 or g.559.peg.2095 or g.559.peg.1954) or g.559.peg.1045 | -
NMN phosphatase | ADP + H+ + NMN => ATP + N-Ribosylnicotinamide | cytosol | - | g.559.peg.1113 | -

Genes: g.559.peg.1428, 264731.4.peg.1942, g.559.peg.775, 264731.4.peg.780, g.559.peg.2081, g.559.peg.824, g.559.peg.57, g.559.peg.2095, g.559.peg.1954, g.559.peg.1045, g.559.peg.1113, 264731.4.peg.2472, g.559.peg.40, 264731.4.peg.712, g.559.peg.2234, g.559.peg.2803, g.559.peg.1269, g.559.peg.261, g.559.peg.377, g.559.peg.405, g.559.peg.408, 264731.4.peg.2456